Cardiolipin Biosynthesis CL(14:0/18:1(9Z)/18:1(9Z)/20:4(5Z,8Z,11Z,14Z)) (SMP0096764, PW097787)

Organism: Drosophila melanogaster
Category: Metabolic

Description
Cardiolipin (CL) is an important component of the inner mitochondrial membrane where it constitutes about 20% of the total lipid composition. It is essential for the optimal function of numerous enzymes that are involved in mitochondrial energy metabolism (Wikipedia). Cardiolipin biosynthesis occurs mainly in the mitochondria, but there also exists an alternative synthesis route for CDP-diacylglycerol that takes place in the endoplasmic reticulum. This second route may supplement this pathway. All membrane-localized enzymes are coloured dark green in the image. First, dihydroxyacetone phosphate (or glycerone phosphate) from glycolysis is used by the cytosolic enzyme glycerol-3-phosphate dehydrogenase [NAD(+)] to synthesize sn-glycerol 3-phosphate. Second, the mitochondrial outer membrane enzyme glycerol-3-phosphate acyltransferase esterifies an acyl-group to the sn-1 position of sn-glycerol 3-phosphate to form 1-acyl-sn-glycerol 3-phosphate (lysophosphatidic acid or LPA). Third, the enzyme 1-acyl-sn-glycerol-3-phosphate acyltransferase converts LPA into phosphatidic acid (PA or 1,2-diacyl-sn-glycerol 3-phosphate) by esterifying an acyl-group to the sn-2 position of the glycerol backbone. PA is then transferred to the inner mitochondrial membrane to continue cardiolipin synthesis. Fourth, magnesium-dependent phosphatidate cytidylyltransferase catalyzes the conversion of PA into CDP-diacylglycerol. Fifth, CDP-diacylglycerol--glycerol-3-phosphate 3-phosphatidyltransferase synthesizes phosphatidylglycerophosphate (PGP). Sixth, phosphatidylglycerophosphatase and protein-tyrosine phosphatase dephosphorylates PGP to form phosphatidylglycerol (PG). Last, cardiolipin synthase catalyzes the synthesis of cardiolipin by transferring a phosphatidyl group from a second CDP-diacylglycerol to PG. It requires a divalent metal cation cofactor.

Proteins
Phosphatidate cytidylyltransferase (CdsA-RA, B6IDT4); BcDNA.GH07066 (mino, Q9Y137); 1-acyl-sn-glycerol-3-phosphate acyltransferase (Agpat1, Q9VYJ4); Glycerol-3-phosphate dehydrogenase [NAD(+)], cytoplasmic (Gpdh, Q9VML0); CDP-diacylglycerol--glycerol-3-phosphate 3-phosphatidyltransferase (PL D, Q9VE36); Phosphatidylglycerophosphatase and protein-tyrosine phosphatase 1 (PTPMT1, Q9VCI6); Probable cardiolipin synthase (CMP-forming) (CLS, Q9VBN4)

Metabolites
CDP-DG(14:0/18:1(9Z)); CDP-DG(18:1(9Z)/20:4(5Z,8Z,11Z,14Z)); CL(14:0/18:1(9Z)/18:1(9Z)/20:4(5Z,8Z,11Z,14Z)); Coenzyme A; Cytidine monophosphate; Cytidine triphosphate; Dihydroxyacetone phosphate; Glycerol 3-phosphate; Hydrogen Ion; LPA(14:0/0:0); NAD; NADH; Oleoyl-CoA; PA(14:0/18:1(9Z)); PG(14:0/18:1(9Z)); PGP(14:0/18:1(9Z)); Phosphate; Pyrophosphate; Tetradecanoyl-CoA; Water

Reactions and transport
1. NADH + Dihydroxyacetone phosphate + Hydrogen Ion => NAD + Glycerol 3-phosphate; catalysed by Glycerol-3-phosphate dehydrogenase [NAD(+)], cytoplasmic (Gpdh)
2. Tetradecanoyl-CoA + Glycerol 3-phosphate => Coenzyme A + LPA(14:0/0:0); catalysed by BcDNA.GH07066 (mino)
3. Oleoyl-CoA + LPA(14:0/0:0) => Coenzyme A + PA(14:0/18:1(9Z)); catalysed by 1-acyl-sn-glycerol-3-phosphate acyltransferase (Agpat1)
4. Transport: PA(14:0/18:1(9Z)) [Mitochondrial Outer Membrane] => PA(14:0/18:1(9Z)) [Mitochondrial Inner Membrane]
5. Cytidine triphosphate + PA(14:0/18:1(9Z)) => CDP-DG(14:0/18:1(9Z)) + Pyrophosphate; catalysed by Phosphatidate cytidylyltransferase (CdsA-RA); EC 2.7.7.41
6. CDP-DG(14:0/18:1(9Z)) + Glycerol 3-phosphate => Cytidine monophosphate + PGP(14:0/18:1(9Z)); catalysed by CDP-diacylglycerol--glycerol-3-phosphate 3-phosphatidyltransferase (PL D); EC 2.7.8.5
7. Water + PGP(14:0/18:1(9Z)) => PG(14:0/18:1(9Z)) + Phosphate; catalysed by Phosphatidylglycerophosphatase and protein-tyrosine phosphatase 1 (PTPMT1)
8. PG(14:0/18:1(9Z)) + CDP-DG(18:1(9Z)/20:4(5Z,8Z,11Z,14Z)) => Cytidine monophosphate + CL(14:0/18:1(9Z)/18:1(9Z)/20:4(5Z,8Z,11Z,14Z)); catalysed by Probable cardiolipin synthase (CMP-forming) (CLS)

Linked pathways
Glycolysis via Dihydroxyacetone phosphate